A KEGG organism pathway
Organism: Chryseobacterium sp. Y16C (Prokaryotes > Bacteria > Bacteroidota > Chryseobacterium)
Derived from the reference map by orthology, which does not show that the pathway is active here.
Only part of this genome's gene assignments is listed here.

[Reaction sequence 1]
1. Octanoyl-[acp] => [Lipoyl-carrier protein E2]-N6-octanoyl-L-lysine. Octanoyl-[acp] + Lipoyl-carrier protein E2 <=> [Lipoyl-carrier protein E2]-N6-octanoyl-L-lysine + Acyl-carrier protein (R12427, EC 2.3.1.181). Catalysed by lipoyl(octanoyl) transferase: lipB (MKS83_21895).
2. [Lipoyl-carrier protein E2]-N6-octanoyl-L-lysine => Enzyme N6-(dihydrolipoyl)lysine. [Lipoyl-carrier protein E2]-N6-octanoyl-L-lysine + [Fe-S] cluster scaffold protein carrying a [4Fe-4S]2+ cluster + 2 S-Adenosyl-L-methionine + 2 Reduced [2Fe-2S] ferredoxin + 8 H+ <=> Enzyme N6-(dihydrolipoyl)lysine + [Fe-S] cluster scaffold protein + 2 Hydrogen sulfide + 4 Fe2+ + 2 L-Methionine + 2 5'-Deoxyadenosine + 2 Oxidized [2Fe-2S] ferredoxin (R12423, EC 2.8.1.8). Catalysed by lipoyl synthase: lipA (MKS83_20575).
3. From the substrate of step 1: Octanoyl-[acp] => [Glycine cleavage system H]-N6-octanoyl-L-lysine. Octanoyl-[acp] + Glycine cleavage system H <=> [Glycine cleavage system H]-N6-octanoyl-L-lysine + Acyl-carrier protein (R12428, EC 2.3.1.181). Catalysed by lipoyl(octanoyl) transferase: lipB.
4. [Glycine cleavage system H]-N6-octanoyl-L-lysine => Dihydrolipoylprotein. [Glycine cleavage system H]-N6-octanoyl-L-lysine + [Fe-S] cluster scaffold protein carrying a [4Fe-4S]2+ cluster + 2 S-Adenosyl-L-methionine + 2 Reduced [2Fe-2S] ferredoxin + 8 H+ <=> Dihydrolipoylprotein + [Fe-S] cluster scaffold protein + 2 Hydrogen sulfide + 4 Fe2+ + 2 L-Methionine + 2 5'-Deoxyadenosine + 2 Oxidized [2Fe-2S] ferredoxin (R12424, EC 2.8.1.8). Catalysed by lipoyl synthase: lipA.

[Reaction sequence 2]
1. Glycine + Lipoylprotein <=> [Protein]-S8-aminomethyldihydrolipoyllysine + CO2 (R03425, EC 1.4.4.2). Catalysed by glycine cleavage system P protein (glycine dehydrogenase): gcvP (MKS83_04370).
2. [Protein]-S8-aminomethyldihydrolipoyllysine + Tetrahydrofolate <=> Dihydrolipoylprotein + 5,10-Methylenetetrahydrofolate + Ammonia (R04125, EC 2.1.2.10). Catalysed by glycine cleavage system T protein (aminomethyltransferase): gcvT (MKS83_06300), gcvT (MKS83_22155).
3. Dihydrolipoylprotein <=> Lipoylprotein. Dihydrolipoylprotein + NAD+ <=> Lipoylprotein + NADH + H+ (R03815, EC 1.8.1.4). Catalysed by dihydrolipoyl dehydrogenase: lpdA (MKS83_01255), lpdA (MKS83_03755), lpdA (MKS83_07105).
4. From the substrate of step 2: Glycine + Tetrahydrofolate => Ammonia + 5,10-Methylenetetrahydrofolate. Glycine + Tetrahydrofolate + NAD+ <=> 5,10-Methylenetetrahydrofolate + Ammonia + CO2 + NADH + H+ (R01221, EC 1.4.1.27). Catalysed by glycine cleavage system P protein (glycine dehydrogenase): gcvP; dihydrolipoyl dehydrogenase: lpdA; glycine cleavage system T protein (aminomethyltransferase): gcvT.

[Further reactions]
- Pyruvate + Thiamin diphosphate => 2-(alpha-Hydroxyethyl)thiamine diphosphate. Pyruvate + Thiamin diphosphate <=> 2-(alpha-Hydroxyethyl)thiamine diphosphate + CO2 (R00014, EC 1.2.4.1). Catalysed by pyruvate dehydrogenase E1 component subunit alpha: pdhA (MKS83_02420); pyruvate dehydrogenase E1 component subunit beta: MKS83_09275.
- 2-(alpha-Hydroxyethyl)thiamine diphosphate + Enzyme N6-(lipoyl)lysine <=> [Dihydrolipoyllysine-residue acetyltransferase] S-acetyldihydrolipoyllysine + Thiamin diphosphate (R03270, EC 1.2.4.1). Catalysed by pyruvate dehydrogenase E1 component subunit alpha: pdhA; pyruvate dehydrogenase E1 component subunit beta: MKS83_09275.
- Enzyme N6-(dihydrolipoyl)lysine <=> Enzyme N6-(lipoyl)lysine. Enzyme N6-(dihydrolipoyl)lysine + NAD+ <=> Enzyme N6-(lipoyl)lysine + NADH + H+ (R07618, EC 1.8.1.4). Catalysed by dihydrolipoyl dehydrogenase: lpdA.
- 2-Oxoglutarate + Thiamin diphosphate => 3-Carboxy-1-hydroxypropyl-ThPP. 2-Oxoglutarate + Thiamin diphosphate <=> 3-Carboxy-1-hydroxypropyl-ThPP + CO2 (R00621, EC 1.2.4.2). Catalysed by 2-oxoglutarate dehydrogenase E1 component: MKS83_01885.
- 3-Carboxy-1-hydroxypropyl-ThPP + Enzyme N6-(lipoyl)lysine <=> [Dihydrolipoyllysine-residue succinyltransferase] S-succinyldihydrolipoyllysine + Thiamin diphosphate (R03316, EC 1.2.4.2). Catalysed by 2-oxoglutarate dehydrogenase E1 component: MKS83_01885.

This pathway is Lipoic acid metabolism - Chryseobacterium sp. Y16C.
KEGG pathway chrt00785
Class: Metabolism > Metabolism of cofactors and vitamins

[Modules complete in this genome]
- Glycine cleavage system (M00621)
- Lipoic acid biosynthesis, plants and bacteria, octanoyl-ACP => dihydrolipoyl-E2/H (M00881)
